A KEGG organism pathway
Organism: Streptococcus dysgalactiae subsp. equisimilis 167 (Prokaryotes > Bacteria > Bacilli > Streptococcus) (part 3 of 4)
The steps and any description are KEGG's general ones. This genome's genes are matched to them by orthology.

[Further reactions]
* Anthraniloyl-CoA <=> 2-Methylquinolin-4-ol. Anthraniloyl-CoA + 2 Malonyl-CoA <=> 2-Methylquinolin-4-ol + 3 CO2 + 3 CoA (R12049, EC 2.3.1.-). Catalysed by acyl carrier protein: acpP.1 (SDSE167_0045), acpP (SDSE167_1876).
* 2-Dehydropantoate <=> (R)-Pantoate. (R)-Pantoate + NADP+ <=> 2-Dehydropantoate + NADPH + H+ (R02472, EC 1.1.1.169). Catalysed by 2-dehydropantoate 2-reductase: apbA (SDSE167_0876).
* 2-Amino-3-carboxymuconate semialdehyde <=> 2-Aminomuconate semialdehyde. 2-Amino-3-carboxymuconate semialdehyde <=> 2-Aminomuconate semialdehyde + CO2 (R04323, EC 4.1.1.45). Catalysed by aminocarboxymuconate-semialdehyde decarboxylase: SDSE167_2147.
* 2-Oxo-3-hydroxy-4-phosphobutanoate <=> O-Phospho-4-hydroxy-L-threonine. O-Phospho-4-hydroxy-L-threonine + 2-Oxoglutarate <=> 2-Oxo-3-hydroxy-4-phosphobutanoate + L-Glutamate (R05085, EC 2.6.1.52). Catalysed by phosphoserine aminotransferase: SDSE167_0498.
* D-Glyceraldehyde 3-phosphate <=> 3-Phospho-D-glycerate. D-Glyceraldehyde 3-phosphate + NADP+ + H2O <=> 3-Phospho-D-glycerate + NADPH + H+ (R01058, EC 1.2.1.9). Catalysed by glyceraldehyde-3-phosphate dehydrogenase (NADP+): gapN (SDSE167_1518).
* Thiamin monophosphate <=> Thiamine. Thiamin monophosphate + H2O <=> Thiamine + Orthophosphate (R02135, EC 3.1.3.100). Catalysed by ribosome biogenesis GTPase / thiamine phosphate phosphatase: SDSE167_2011.
* Dethiobiotin <=> Biotin. Dethiobiotin + Sulfur donor + 2 S-Adenosyl-L-methionine + 2 e- + 2 H+ <=> Biotin + 2 L-Methionine + 2 5'-Deoxyadenosine (R01078, EC 2.8.1.6). Catalysed by biotin synthase: bioB (SDSE167_0412).
* Chorismate <=> Anthranilate. Chorismate + Ammonia <=> Anthranilate + Pyruvate + H2O (R00985, EC 4.1.3.27). Catalysed by anthranilate synthase component II: SDSE167_0222.
* Chorismate <=> Anthranilate. Chorismate + L-Glutamine <=> Anthranilate + Pyruvate + L-Glutamate (R00986, EC 4.1.3.27). Catalysed by anthranilate synthase component II: SDSE167_0222.
* (GalNAc)2 (GlcA)1 (S)1 <=> DWA-2. G13043 + H2O <=> DWA-2 + N-Acetylgalactosamine (R07824, EC 3.2.1.35). Catalysed by hyaluronoglucosaminidase: hyl (SDSE167_1709).
* D-Galacturonate <=> D-Tagaturonate (R01983, EC 5.3.1.12). Catalysed by glucuronate isomerase: SDSE167_1501.
* Acetoacetate <=> (R)-3-Hydroxybutanoate. (R)-3-Hydroxybutanoate + NAD+ <=> Acetoacetate + NADH + H+ (R01361, EC 1.1.1.30). Catalysed by 3-hydroxybutyrate dehydrogenase: SDSE167_1763.
* L-Serine <=> Pyruvate. L-Serine <=> Pyruvate + Ammonia (R00220, EC 4.3.1.17). Catalysed by L-serine dehydratase: sdhB (SDSE167_2265), sdhA (SDSE167_2266).
* Decaprenol phosphate + UDP-N-acetyl-D-glucosamine <=> GlcNAc-pyrophosphoryldecaprenol. UDP-N-acetyl-D-glucosamine + Decaprenol phosphate <=> UMP + GlcNAc-pyrophosphoryldecaprenol (R12075, EC 2.7.8.35). Catalysed by UDP-GlcNAc:undecaprenyl-phosphate/decaprenyl-phosphate GlcNAc-1-phosphate transferase: SDSE167_0374.
* S-Adenosyl-L-methionine <=> S-Adenosyl-L-homocysteine. S-Adenosyl-L-methionine + DNA cytosine <=> S-Adenosyl-L-homocysteine + 5-Methylcytosine in DNA (R04858, EC 2.1.1.37). Catalysed by DNA (cytosine-5)-methyltransferase 1: SDSE167_1675.
* 1D-myo-Inositol 3-phosphate <=> myo-Inositol. 1D-myo-Inositol 3-phosphate + H2O <=> myo-Inositol + Orthophosphate (R01187, EC 3.1.3.25). Catalysed by myo-inositol-1(or 4)-monophosphatase: SDSE167_1170.
* Dihydrolipoylprotein <=> Lipoylprotein. Dihydrolipoylprotein + NAD+ <=> Lipoylprotein + NADH + H+ (R03815, EC 1.8.1.4). Catalysed by dihydrolipoyl dehydrogenase: acoL.
* UDP-alpha-D-galactose <=> UDP-glucose. UDP-glucose <=> UDP-alpha-D-galactose (R00291, EC 5.1.3.2). Catalysed by UDP-glucose 4-epimerase: galE (SDSE167_0828).
* 1-Acyl-sn-glycerol 3-phosphate <=> Phosphatidate. Phosphatidate + CoA <=> 1-Acyl-sn-glycerol 3-phosphate + Acyl-CoA (R02241, EC 2.3.1.51). Catalysed by 1-acyl-sn-glycerol-3-phosphate acyltransferase: SDSE167_1557.
* (S)-1-Pyrroline-5-carboxylate <=> L-Proline. L-Proline + NAD+ <=> (S)-1-Pyrroline-5-carboxylate + NADH + H+ (R01248, EC 1.5.1.2). Catalysed by pyrroline-5-carboxylate reductase: proC.
* Chorismate <=> Prephenate (R01715, EC 5.4.99.5). Catalysed by chorismate mutase: SDSE167_0753.
* Succinate semialdehyde <=> Succinate. Succinate semialdehyde + NAD+ + H2O <=> Succinate + NADH + H+ (R00713, EC 1.2.1.16). Catalysed by succinate-semialdehyde dehydrogenase / glutarate-semialdehyde dehydrogenase: gabD, SDSE167_1260.
* Succinate semialdehyde <=> Succinate. Succinate semialdehyde + NADP+ + H2O <=> Succinate + NADPH + H+ (R00714, EC 1.2.1.16, 1.2.1.79). Catalysed by succinate-semialdehyde dehydrogenase / glutarate-semialdehyde dehydrogenase: gabD, SDSE167_1260.
* alpha-D-Glucose 6-phosphate <=> D-Glucose 1-phosphate. D-Glucose 1-phosphate <=> alpha-D-Glucose 6-phosphate (R00959, EC 5.4.2.2). Catalysed by phosphoglucomutase: pgmA, SDSE167_1599.
* Phosphatidate <=> CDP-diacylglycerol. CTP + Phosphatidate <=> Diphosphate + CDP-diacylglycerol (R01799, EC 2.7.7.41). Catalysed by phosphatidate cytidylyltransferase: SDSE167_0251.
* Dihydrolipoylprotein <=> Enzyme N6-(dihydrolipoyl)lysine. Dihydrolipoylprotein + Lipoyl-carrier protein E2 <=> Glycine cleavage system H + Enzyme N6-(dihydrolipoyl)lysine (R12432, EC 2.3.1.204). Catalysed by lipoyl-[GcvH]:protein N-lipoyltransferase: SDSE167_1143.
* Hexadecanoic acid <=> Palmitoyl-CoA. ATP + Hexadecanoic acid + CoA <=> AMP + Palmitoyl-CoA + Diphosphate (R01280, EC 6.2.1.3). Catalysed by long-chain-fatty-acid---CoA ligase: SDSE167_0615.
* D-Ribose 5-phosphate <=> 5-Phospho-alpha-D-ribose 1-diphosphate. ATP + D-Ribose 5-phosphate <=> AMP + 5-Phospho-alpha-D-ribose 1-diphosphate (R01049, EC 2.7.6.1). Catalysed by ribose-phosphate pyrophosphokinase: prs1 (SDSE167_0042), SDSE167_0982.
* 2-Oxoadipate <=> Glutaryl-CoA. 2-Oxoadipate + CoA + NAD+ <=> Glutaryl-CoA + CO2 + NADH + H+ (R01933, EC 1.2.1.-). Catalysed by dihydrolipoyl dehydrogenase: acoL.
* Malonyl-[acyl-carrier protein] + Hexadecanoyl-[acp] <=> 3-Oxostearoyl-[acp]. Hexadecanoyl-[acp] + Malonyl-[acyl-carrier protein] <=> 3-Oxostearoyl-[acp] + Acyl-carrier protein + CO2 (R07762, EC 2.3.1.179). Catalysed by 3-oxoacyl-[acyl-carrier-protein] synthase II: fabF.
* 3-Oxostearoyl-[acp] <=> (3R)-3-Hydroxyoctadecanoyl-[acyl-carrier protein]. 3-Oxostearoyl-[acp] + NADPH + H+ <=> (3R)-3-Hydroxyoctadecanoyl-[acyl-carrier protein] + NADP+ (R07763, EC 1.1.1.100). Catalysed by 3-oxoacyl-[acyl-carrier protein] reductase: fabG.
* (3R)-3-Hydroxyoctadecanoyl-[acyl-carrier protein] <=> (2E)-Octadecenoyl-[acp]. (3R)-3-Hydroxyoctadecanoyl-[acyl-carrier protein] <=> (2E)-Octadecenoyl-[acp] + H2O (R07764, EC 2.3.1.-, 4.2.1.-). Catalysed by 3-hydroxyacyl-[acyl-carrier-protein] dehydratase: fabZ.
* (2E)-Octadecenoyl-[acp] <=> Octadecanoyl-[acyl-carrier protein]. (2E)-Octadecenoyl-[acp] + NADH + H+ <=> Octadecanoyl-[acyl-carrier protein] + NAD+ (R07765, EC 1.3.1.9). Catalysed by enoyl-[acyl-carrier protein] reductase II: SDSE167_1717, fabK.
* Octanoic acid <=> [Lipoyl-carrier protein E2]-N6-octanoyl-L-lysine. ATP + Octanoic acid + Lipoyl-carrier protein E2 <=> [Lipoyl-carrier protein E2]-N6-octanoyl-L-lysine + AMP + Diphosphate (R12429, EC 6.3.1.20). Catalysed by lipoate---protein ligase: lplA (SDSE167_1138), lplB (SDSE167_1362).
* Retinol <=> Retinal. Retinol + NAD+ <=> Retinal + NADH + H+ (R02124, EC 1.1.1.1). Catalysed by alcohol dehydrogenase, propanol-preferring: adhA (SDSE167_0067).
* CoA <=> Acyl-carrier protein. CoA + Apo-[acyl-carrier protein] <=> Adenosine 3',5'-bisphosphate + Acyl-carrier protein (R01625, EC 2.7.8.7). Catalysed by holo-[acyl-carrier protein] synthase: acpS (SDSE167_1925).
* Butanoyl-CoA <=> Acetoacetyl-CoA. Butanoyl-CoA + Acetoacetate <=> Butanoic acid + Acetoacetyl-CoA (R01365, EC 2.8.3.9). Catalysed by acetate CoA/acetoacetate CoA-transferase alpha subunit: atoD.1 (SDSE167_1761); acetate CoA/acetoacetate CoA-transferase beta subunit: atoA (SDSE167_1762).
* Acetoacetyl-CoA <=> Acetoacetate. Acetoacetyl-CoA + Acetate <=> Acetoacetate + Acetyl-CoA (R01359, EC 2.8.3.8). Catalysed by acetate CoA/acetoacetate CoA-transferase alpha subunit: atoD.1; acetate CoA/acetoacetate CoA-transferase beta subunit: atoA.
* Propanoyl-CoA <=> Propanoyl phosphate. Propanoyl-CoA + Orthophosphate <=> Propanoyl phosphate + CoA (R00921, EC 2.3.1.8). Catalysed by phosphate acetyltransferase: eutD; putative phosphotransacetylase: SDSE167_2072.
* Propanoyl-CoA <=> 2-Methylacetoacetyl-CoA. Propanoyl-CoA + Acetyl-CoA <=> CoA + 2-Methylacetoacetyl-CoA (R00927, EC 2.3.1.16). Catalysed by acetyl-CoA acyltransferase: SDSE167_1718.
* L-Glutamate <=> L-Glutamine. L-Glutamine + H2O <=> L-Glutamate + Ammonia (R00256, EC 6.3.5.5). Catalysed by carbamoyl-phosphate synthase large subunit: SDSE167_0862, carB; carbamoyl-phosphate synthase small subunit: carA.
* L-Glutamate <=> D-Glutamate (R00260, EC 5.1.1.3). Catalysed by glutamate racemase: glr (SDSE167_0449).
* Pyridoxine <=> Pyridoxine phosphate. ATP + Pyridoxine <=> ADP + Pyridoxine phosphate (R01909, EC 2.7.1.35). Catalysed by pyridoxine kinase: SDSE167_0347, pdxK (SDSE167_1120).
* Ammonia <=> Carbamoyl phosphate. ATP + Ammonia + HCO3- <=> ADP + Carbamoyl phosphate + H2O (R00150, EC 2.7.2.2). Catalysed by carbamate kinase: arcC (SDSE167_1649).
* Acetyl phosphate <=> Acetate. Acetyl phosphate + H2O <=> Acetate + Orthophosphate (R00317, EC 3.6.1.7). Catalysed by acylphosphatase: SDSE167_0444.
* Pyruvate <=> Acetyl-CoA. Acetyl-CoA + Formate <=> CoA + Pyruvate (R00212, EC 2.3.1.54). Catalysed by formate C-acetyltransferase: pfl (SDSE167_1956).
* Pyruvate <=> (S)-Lactate. (S)-Lactate + NAD+ <=> Pyruvate + NADH + H+ (R00703, EC 1.1.1.27). Catalysed by L-lactate dehydrogenase: ldh (SDSE167_1012).
* Pyruvate <=> (R)-Lactate. (R)-Lactate + NAD+ <=> Pyruvate + NADH + H+ (R00704, EC 1.1.1.28). Catalysed by D-lactate dehydrogenase: SDSE167_1098.
* D-Alanine <=> D-Alanyl-D-alanine. ATP + 2 D-Alanine <=> ADP + Orthophosphate + D-Alanyl-D-alanine (R01150, EC 6.3.2.4). Catalysed by D-alanine-D-alanine ligase: ddl (SDSE167_1571).
* D-Alanine <=> O-D-Alanyl-poly(ribitol phosphate). ATP + D-Alanine + Poly(ribitol phosphate) <=> AMP + Diphosphate + O-D-Alanyl-poly(ribitol phosphate) (R02718, EC 6.1.1.13). Catalysed by D-alanine--poly(phosphoribitol) ligase subunit 1: dltA (SDSE167_1438); D-alanine--poly(phosphoribitol) ligase subunit 2: dltC (SDSE167_1435).
* L-Cysteine + [Enzyme]-cysteine <=> [Enzyme]-S-sulfanylcysteine. [Enzyme]-cysteine + L-Cysteine <=> [Enzyme]-S-sulfanylcysteine + L-Alanine (R07460, EC 2.8.1.7). Catalysed by cysteine desulfurase: nifS1 (SDSE167_0848), nifS2 (SDSE167_0981).
* Phosphoenolpyruvate <=> Pyruvate. Nucleoside triphosphate + Pyruvate <=> NDP + Phosphoenolpyruvate (R02320, EC 2.7.1.40). Catalysed by pyruvate kinase: pyk.
* Oxaloacetate <=> Pyruvate. Oxaloacetate + 2 Sodium cation <=> Pyruvate + CO2 + 2 Sodium cation (R12212, EC 7.2.4.2). Catalysed by oxaloacetate decarboxylase (Na+ extruding) subunit alpha: SDSE167_1092.
* 2-Oxoglutarate <=> Succinyl-CoA. 2-Oxoglutarate + CoA + NAD+ <=> Succinyl-CoA + CO2 + NADH + H+ (R08549, EC 1.2.1.105). Catalysed by dihydrolipoyl dehydrogenase: acoL.
* 2-Hydroxy-6-oxoocta-2,4,7-trienoate <=> 3-Vinylcatechol. 3-Vinylcatechol + Oxygen <=> 2-Hydroxy-6-oxoocta-2,4,7-trienoate (R05404, EC 1.13.11.2). Catalysed by catechol 2,3-dioxygenase: SDSE167_2171.
* 2-Phenylacetamide <=> Phenylacetic acid. 2-Phenylacetamide + H2O <=> Phenylacetic acid + Ammonia (R02540, EC 3.5.1.4). Catalysed by amidase: SDSE167_1235.
* GTP <=> Guanosine 3'-diphosphate 5'-triphosphate. ATP + GTP <=> AMP + Guanosine 3'-diphosphate 5'-triphosphate (R00429, EC 2.7.6.5). Catalysed by GTP diphosphokinase / guanosine-3',5'-bis(diphosphate) 3'-diphosphatase: SDSE167_0238; GTP pyrophosphokinase: SDSE167_0893, SDSE167_0984.
* Guanosine 3',5'-bis(diphosphate) <=> GDP. Guanosine 3',5'-bis(diphosphate) + H2O <=> GDP + Diphosphate (R00336, EC 3.1.7.2). Catalysed by GTP diphosphokinase / guanosine-3',5'-bis(diphosphate) 3'-diphosphatase: SDSE167_0238.
* GDP <=> GTP. GTP + Pyruvate <=> GDP + Phosphoenolpyruvate (R00430, EC 2.7.1.40). Catalysed by pyruvate kinase: pyk.
* Guanine <=> GMP. GMP + Diphosphate <=> Guanine + 5-Phospho-alpha-D-ribose 1-diphosphate (R01229, EC 2.4.2.22, 2.4.2.8). Catalysed by hypoxanthine phosphoribosyltransferase: hpt (SDSE167_0015); xanthine phosphoribosyltransferase: xpt (SDSE167_0994).
* Xanthine <=> Xanthosine 5'-phosphate. Xanthosine 5'-phosphate + Diphosphate <=> Xanthine + 5-Phospho-alpha-D-ribose 1-diphosphate (R02142, EC 2.4.2.22, 2.4.2.8). Catalysed by hypoxanthine phosphoribosyltransferase: hpt; xanthine phosphoribosyltransferase: xpt.
* Xanthosine 5'-phosphate <=> Xanthosine. Xanthosine 5'-phosphate + H2O <=> Xanthosine + Orthophosphate (R02719, EC 3.1.3.5). Catalysed by 5'-nucleotidase: SDSE167_0892.
* Xanthosine <=> Xanthine. Xanthosine + Orthophosphate <=> Xanthine + alpha-D-Ribose 1-phosphate (R02297, EC 2.4.2.1). Catalysed by purine-nucleoside phosphorylase: punA; purine-nucleoside phosphorylase: deoD.
* dGTP <=> dGMP. dGTP + H2O <=> dGMP + Diphosphate (R01855, EC 3.6.1.-). Catalysed by XTP/dITP diphosphohydrolase: SDSE167_0450.
* Deoxyguanosine <=> dGMP. dGMP + H2O <=> Deoxyguanosine + Orthophosphate (R01968, EC 3.1.3.5). Catalysed by 5'-nucleotidase: SDSE167_0892.
* Deoxyguanosine <=> Guanine. Deoxyguanosine + Orthophosphate <=> Guanine + 2-Deoxy-D-ribose 1-phosphate (R01969, EC 2.4.2.1). Catalysed by purine-nucleoside phosphorylase: punA; purine-nucleoside phosphorylase: deoD.
* GTP <=> dGTP. GTP + Formate <=> dGTP + CO2 + H2O (R11633, EC 1.1.98.6). Catalysed by ribonucleoside-triphosphate reductase (formate): nrdD (SDSE167_2180).
* Dihydrofolate <=> Folate. Dihydrofolate + NAD+ <=> Folate + NADH + H+ (R02235, EC 1.5.1.3). Catalysed by dihydrofolate reductase: dyr.
* Folate <=> Tetrahydrofolate. Tetrahydrofolate + 2 NAD+ <=> Folate + 2 NADH + 2 H+ (R00937, EC 1.5.1.3). Catalysed by dihydrofolate reductase: dyr.
* Tetrahydrofolate <=> Folinic acid. Folinic acid + L-Glutamate <=> Tetrahydrofolate + N-Formyl-L-glutamate (R03189, EC 2.1.2.5). Catalysed by glutamate formiminotransferase / 5-formyltetrahydrofolate cyclo-ligase: SDSE167_2155.
* Folinic acid <=> 5,10-Methenyltetrahydrofolate. ATP + Folinic acid + H+ <=> ADP + Orthophosphate + 5,10-Methenyltetrahydrofolate (R02301, EC 6.3.3.2). Catalysed by glutamate formiminotransferase / 5-formyltetrahydrofolate cyclo-ligase: SDSE167_2155; 5-formyltetrahydrofolate cyclo-ligase: SDSE167_2055.
* Tetrahydrofolate <=> 10-Formyltetrahydrofolate. L-Methionyl-tRNA + 10-Formyltetrahydrofolate <=> Tetrahydrofolate + N-Formylmethionyl-tRNA (R03940, EC 2.1.2.9). Catalysed by methionyl-tRNA formyltransferase: fmt (SDSE167_1753).
* Tetrahydrofolate <=> 5,10-Methenyltetrahydrofolate. 5'-Phosphoribosylglycinamide + 5,10-Methenyltetrahydrofolate + H2O <=> 5'-Phosphoribosyl-N-formylglycinamide + Tetrahydrofolate (R04326, EC 2.1.2.2). Catalysed by phosphoribosylglycinamide formyltransferase 1: purN.
* Folate <=> Tetrahydrofolate. Tetrahydrofolate + 2 NADP+ <=> Folate + 2 NADPH + 2 H+ (R00940, EC 1.5.1.3). Catalysed by dihydrofolate reductase: dyr.
* Dihydrofolate <=> Folate. Dihydrofolate + NADP+ <=> Folate + NADPH + H+ (R02236, EC 1.5.1.3). Catalysed by dihydrofolate reductase: dyr.
* Adenosine <=> Adenine. Adenosine + Orthophosphate <=> Adenine + alpha-D-Ribose 1-phosphate (R01561, EC 2.4.2.1). Catalysed by purine-nucleoside phosphorylase: punA; purine-nucleoside phosphorylase: deoD.
* AMP <=> Adenine. AMP + Diphosphate <=> Adenine + 5-Phospho-alpha-D-ribose 1-diphosphate (R00190, EC 2.4.2.7). Catalysed by adenine phosphoribosyltransferase: apt (SDSE167_1403).
* dATP <=> dADP. dATP + Pyruvate <=> dADP + Phosphoenolpyruvate (R01138, EC 2.7.1.40). Catalysed by pyruvate kinase: pyk.
* dADP <=> dAMP. ATP + dAMP <=> ADP + dADP (R01547, EC 2.7.4.3). Catalysed by adenylate kinase: adk.
* dAMP <=> Deoxyadenosine. dAMP + H2O <=> Deoxyadenosine + Orthophosphate (R02088, EC 3.1.3.5). Catalysed by 5'-nucleotidase: SDSE167_0892.
* Deoxyadenosine <=> Deoxyinosine. Deoxyadenosine + H2O <=> Deoxyinosine + Ammonia (R02556, EC 3.5.4.4). Catalysed by adenosine deaminase: add.
* Deoxyadenosine <=> Adenine. Deoxyadenosine + Orthophosphate <=> Adenine + 2-Deoxy-D-ribose 1-phosphate (R02557, EC 2.4.2.1). Catalysed by purine-nucleoside phosphorylase: punA; purine-nucleoside phosphorylase: deoD.
* ATP <=> dATP. ATP + Formate <=> dATP + CO2 + H2O (R11634, EC 1.1.98.6). Catalysed by ribonucleoside-triphosphate reductase (formate): nrdD.
* L-Methionine <=> L-Methionine S-oxide. L-Methionine + Thioredoxin disulfide + H2O <=> L-Methionine S-oxide + Thioredoxin (R02025, EC 1.8.4.14). Catalysed by L-methionine (R)-S-oxide reductase: SDSE167_1512.
* 1-(5'-Phosphoribosyl)-5-amino-4-imidazolecarboxamide <=> 5-Amino-4-imidazolecarboxyamide. 1-(5'-Phosphoribosyl)-5-amino-4-imidazolecarboxamide + Diphosphate <=> 5-Amino-4-imidazolecarboxyamide + 5-Phospho-alpha-D-ribose 1-diphosphate (R04378, EC 2.4.2.7). Catalysed by adenine phosphoribosyltransferase: apt.
* Hypoxanthine <=> Deoxyinosine. Deoxyinosine + Orthophosphate <=> Hypoxanthine + 2-Deoxy-D-ribose 1-phosphate (R02748, EC 2.4.2.1). Catalysed by purine-nucleoside phosphorylase: punA; purine-nucleoside phosphorylase: deoD.
* IMP <=> Hypoxanthine. IMP + Diphosphate <=> Hypoxanthine + 5-Phospho-alpha-D-ribose 1-diphosphate (R01132, EC 2.4.2.8). Catalysed by hypoxanthine phosphoribosyltransferase: hpt.
* IMP <=> GMP. IMP + Ammonia + NADP+ <=> GMP + NADPH + H+ (R01134, EC 1.7.1.7). Catalysed by GMP reductase: guaC (SDSE167_0993).
* Dimethylallyl diphosphate <=> tRNA containing 6-isopentenyladenosine. Dimethylallyl diphosphate + tRNA adenine <=> Diphosphate + tRNA containing 6-isopentenyladenosine (R01122, EC 2.5.1.75). Catalysed by tRNA dimethylallyltransferase: miaA (SDSE167_1411).
* 3-Methyl-2-oxobutanoic acid <=> L-Valine. L-Valine + Pyruvate <=> 3-Methyl-2-oxobutanoic acid + L-Alanine (R01215, EC 2.6.1.66). Catalysed by alanine-synthesizing transaminase: alaT.
* 2-Oxobutanoate <=> Propanoyl-CoA. 2-Oxobutanoate + CoA <=> Propanoyl-CoA + Formate (R06987, EC 2.3.1.54). Catalysed by formate C-acetyltransferase: pfl.
* D-Fructose <=> D-Fructose 6-phosphate. ATP + D-Fructose <=> ADP + D-Fructose 6-phosphate (R00760, EC 2.7.1.4). Catalysed by fructokinase: scrK (SDSE167_1928).
* D-Fructose 1-phosphate <=> Glycerone phosphate. D-Fructose 1-phosphate <=> Glycerone phosphate + D-Glyceraldehyde (R02568, EC 4.1.2.13). Catalysed by fructose-bisphosphate aldolase, class II: SDSE167_0363.
* D-Fructose 1-phosphate <=> D-Fructose 1,6-bisphosphate. ATP + D-Fructose 1-phosphate <=> ADP + D-Fructose 1,6-bisphosphate (R13203, EC 2.7.1.56). Catalysed by 1-phosphofructokinase: fruB (SDSE167_0878).
* D-Mannose <=> D-Mannose 6-phosphate. Protein N(pi)-phospho-L-histidine + D-Mannose <=> Protein histidine + D-Mannose 6-phosphate (R02630, EC 2.7.1.191). Catalysed by mannose PTS system EIIA component: SDSE167_0744, SDSE167_1275; mannose PTS system EIIAB component: manL (SDSE167_1859); mannose PTS system EIIC component: SDSE167_0742, ptsC (SDSE167_1273), manM (SDSE167_1860); mannose PTS system EIID component: SDSE167_0743, ptsD (SDSE167_1271), manN (SDSE167_1861).
* D-Fructose <=> D-Fructose 1-phosphate. Protein N(pi)-phospho-L-histidine + D-Fructose <=> Protein histidine + D-Fructose 1-phosphate (R03232, EC 2.7.1.202). Catalysed by fructose PTS system EIIBC or EIIC component: fruA (SDSE167_0879).
* beta-D-Glucose <=> beta-D-Glucose 6-phosphate. ATP + beta-D-Glucose <=> ADP + beta-D-Glucose 6-phosphate (R01600, EC 2.7.1.2). Catalysed by glucokinase: glcK.
* CTP <=> CMP. CTP + H2O <=> CMP + Diphosphate (R00515, EC 3.6.1.-). Catalysed by nucleoside triphosphate pyrophosphatase: SDSE167_0207.
* CMP <=> Cytidine. CMP + H2O <=> Cytidine + Orthophosphate (R00511, EC 3.1.3.5, 3.1.3.-). Catalysed by 5'-nucleotidase: SDSE167_0892; pyrimidine 5'-nucleotidase: SDSE167_1261.
* Cytidine <=> Uridine. Cytidine + H2O <=> Uridine + Ammonia (R01878, EC 3.5.4.5). Catalysed by cytidine deaminase: cdd (SDSE167_1154).
* Cytidine <=> Cytosine. Cytidine + Orthophosphate <=> Cytosine + alpha-D-Ribose 1-phosphate (R02296, EC 2.4.2.2). Catalysed by pyrimidine-nucleoside phosphorylase: pdp.
* CMP <=> Cytidine. ATP + Cytidine <=> ADP + CMP (R00513, EC 2.7.1.48). Catalysed by uridine kinase: SDSE167_1415, udk (SDSE167_1515).
* CMP <=> Cytidine. UTP + Cytidine <=> UDP + CMP (R00516). Catalysed by uridine kinase: SDSE167_1415, udk.
* CMP <=> Cytidine. GTP + Cytidine <=> GDP + CMP (R00517, EC 2.7.1.48). Catalysed by uridine kinase: SDSE167_1415, udk.
* CMP <=> Cytidine. dATP + Cytidine <=> dADP + CMP (R01548). Catalysed by uridine kinase: SDSE167_1415, udk.
* CMP <=> Cytidine. dGTP + Cytidine <=> dGDP + CMP (R02091). Catalysed by uridine kinase: SDSE167_1415, udk.
* CMP <=> Cytidine. dCTP + Cytidine <=> dCDP + CMP (R02371). Catalysed by uridine kinase: SDSE167_1415, udk.
* CMP <=> Cytidine. dUTP + Cytidine <=> dUDP + CMP (R02372). Catalysed by uridine kinase: SDSE167_1415, udk.
* CDP <=> CMP. ATP + CMP <=> ADP + CDP (R00512, EC 2.7.4.25). Catalysed by CMP/dCMP kinase: cmk (SDSE167_0835).
* dUDP <=> dUMP. ATP + dUMP <=> ADP + dUDP (R02098, EC 2.7.4.9). Catalysed by dTMP kinase: tmk.
* dUMP <=> dCMP. dCMP + H2O <=> dUMP + Ammonia (R01663, EC 3.5.4.12). Catalysed by dCMP deaminase: comEB (SDSE167_1935).
* dUTP <=> UTP. UTP + Formate <=> dUTP + CO2 + H2O (R11635, EC 1.1.98.6). Catalysed by ribonucleoside-triphosphate reductase (formate): nrdD.
* CTP <=> dCTP. CTP + Formate <=> dCTP + CO2 + H2O (R11636, EC 1.1.98.6). Catalysed by ribonucleoside-triphosphate reductase (formate): nrdD.
* L-Serine <=> Dehydroalanine. L-Serine <=> Dehydroalanine + H2O (R00590, EC 4.3.1.17). Catalysed by L-serine dehydratase: sdhB, sdhA.
* L-Serine <=> 5,10-Methylenetetrahydromethanopterin. L-Serine + 5,6,7,8-Tetrahydromethanopterin <=> 5,10-Methylenetetrahydromethanopterin + Glycine + H2O (R09099, EC 2.1.2.1). Catalysed by glycine hydroxymethyltransferase: glyA.
* Chitobiose <=> N-Acetyl-D-glucosamine. Chitobiose + H2O <=> 2 N-Acetyl-D-glucosamine (R00022, EC 3.2.1.52). Catalysed by beta-N-acetylhexosaminidase: SDSE167_1497.
* Hydroxyproline <=> L-1-Pyrroline-3-hydroxy-5-carboxylate. Hydroxyproline + NAD+ <=> L-1-Pyrroline-3-hydroxy-5-carboxylate + NADH + H+ (R03291, EC 1.5.1.2). Catalysed by pyrroline-5-carboxylate reductase: proC.
* Hydroxyproline <=> L-1-Pyrroline-3-hydroxy-5-carboxylate. Hydroxyproline + NADP+ <=> L-1-Pyrroline-3-hydroxy-5-carboxylate + NADPH + H+ (R03293, EC 1.5.1.2). Catalysed by pyrroline-5-carboxylate reductase: proC.
* alpha-D-Ribose 1-phosphate <=> D-Ribose 5-phosphate (R01057, EC 5.4.2.2, 5.4.2.7). Catalysed by phosphoglucomutase: pgmA, SDSE167_1599; phosphopentomutase: deoB (SDSE167_1246).
* UMP <=> UTP. UTP + H2O <=> UMP + Diphosphate (R00662, EC 3.6.1.-). Catalysed by nucleoside triphosphate pyrophosphatase: SDSE167_0207.
* UMP <=> Uridine. UMP + H2O <=> Uridine + Orthophosphate (R00963, EC 3.1.3.5, 3.1.3.-). Catalysed by 5'-nucleotidase: SDSE167_0892; pyrimidine 5'-nucleotidase: SDSE167_1261.
* UMP <=> Uracil. UMP + Diphosphate <=> Uracil + 5-Phospho-alpha-D-ribose 1-diphosphate (R00966, EC 2.4.2.9). Catalysed by uracil phosphoribosyltransferase: upp (SDSE167_0478); pyrimidine operon attenuation protein / uracil phosphoribosyltransferase: pyrR (SDSE167_0858).
* UMP <=> Uridine. UTP + Uridine <=> UDP + UMP (R00967). Catalysed by uridine kinase: SDSE167_1415, udk.
* UMP <=> Uridine. GTP + Uridine <=> GDP + UMP (R00968, EC 2.7.1.48). Catalysed by uridine kinase: SDSE167_1415, udk.
* UMP <=> Uridine. ITP + Uridine <=> IDP + UMP (R00970). Catalysed by uridine kinase: SDSE167_1415, udk.
* UMP <=> Uridine. dGTP + Uridine <=> dGDP + UMP (R01880). Catalysed by uridine kinase: SDSE167_1415, udk.
* UMP <=> Uridine. dTTP + Uridine <=> dTDP + UMP (R02097). Catalysed by uridine kinase: SDSE167_1415, udk.
* UMP <=> Uridine. dCTP + Uridine <=> dCDP + UMP (R02327). Catalysed by uridine kinase: SDSE167_1415, udk.
* UMP <=> Uridine. dUTP + Uridine <=> dUDP + UMP (R02332). Catalysed by uridine kinase: SDSE167_1415, udk.
* Riboflavin <=> FMN. FMN + H2O <=> Riboflavin + Orthophosphate (R00548, EC 3.1.3.2). Catalysed by acid phosphatase (class B): aphA (SDSE167_1381).
* Thiamin diphosphate <=> Thiamin monophosphate. Thiamin diphosphate + H2O <=> Thiamin monophosphate + Orthophosphate (R00615, EC 3.6.1.-). Catalysed by ribosome biogenesis GTPase / thiamine phosphate phosphatase: SDSE167_2011.
* Thiamin diphosphate <=> Thiamin triphosphate. Thiamin diphosphate + ADP <=> Thiamin triphosphate + AMP (R11319, EC 2.7.4.3). Catalysed by adenylate kinase: adk.
* Inositol 1-phosphate <=> myo-Inositol. Inositol 1-phosphate + H2O <=> myo-Inositol + Orthophosphate (R01185, EC 3.1.3.25). Catalysed by myo-inositol-1(or 4)-monophosphatase: SDSE167_1170.
* Menaquinone <=> Menaquinol. Menaquinone + H+ + NADH <=> Menaquinol + NAD+ (R02964, EC 1.6.5.2). Catalysed by NAD(P)H dehydrogenase (quinone): SDSE167_1636.
* Links Ubiquinol and Ubiquinone. 2 Ubiquinol + Oxygen + 4 H+ <=> 2 Ubiquinone + 2 H2O + 4 H+ (R11325, EC 7.1.1.7). Catalysed by cytochrome bd ubiquinol oxidase subunit I: cydA (SDSE167_0126); cytochrome bd ubiquinol oxidase subunit II: cydB (SDSE167_0127).
* UDP-N-acetylmuramoyl-L-alanyl-gamma-D-glutamyl-meso-2,6-diaminopimelate <=> UDP-N-acetylmuramoyl-L-alanyl-D-glutamyl-6-carboxy-L-lysyl-D-alanyl-D-alanine. ATP + UDP-N-acetylmuramoyl-L-alanyl-gamma-D-glutamyl-meso-2,6-diaminopimelate + D-Alanyl-D-alanine <=> ADP + Orthophosphate + UDP-N-acetylmuramoyl-L-alanyl-D-glutamyl-6-carboxy-L-lysyl-D-alanyl-D-alanine (R04617, EC 6.3.2.10). Catalysed by UDP-N-acetylmuramoyl-tripeptide--D-alanyl-D-alanine ligase: murF (SDSE167_1569).
* UDP-N-acetylmuramoyl-L-alanyl-D-glutamyl-6-carboxy-L-lysyl-D-alanyl-D-alanine <=> Undecaprenyl-diphospho-N-acetylmuramoyl-L-alanyl-D-glutamyl-meso-2,6-diaminopimeloyl-D-alanyl-D-alanine. UDP-N-acetylmuramoyl-L-alanyl-D-glutamyl-6-carboxy-L-lysyl-D-alanyl-D-alanine + di-trans,poly-cis-Undecaprenyl phosphate <=> UMP + Undecaprenyl-diphospho-N-acetylmuramoyl-L-alanyl-D-glutamyl-meso-2,6-diaminopimeloyl-D-alanyl-D-alanine (R05630, EC 2.7.8.13). Catalysed by phospho-N-acetylmuramoyl-pentapeptide-transferase: mraY (SDSE167_1783).
* Undecaprenyl-diphospho-N-acetylmuramoyl-L-alanyl-D-glutamyl-meso-2,6-diaminopimeloyl-D-alanyl-D-alanine <=> Undecaprenyl-diphospho-N-acetylmuramoyl-(N-acetylglucosamine)-L-alanyl-D-glutamyl-meso-2,6-diaminopimeloyl-D-alanyl-D-alanine. Undecaprenyl-diphospho-N-acetylmuramoyl-L-alanyl-D-glutamyl-meso-2,6-diaminopimeloyl-D-alanyl-D-alanine + UDP-N-acetyl-alpha-D-glucosamine <=> Undecaprenyl-diphospho-N-acetylmuramoyl-(N-acetylglucosamine)-L-alanyl-D-glutamyl-meso-2,6-diaminopimeloyl-D-alanyl-D-alanine + UDP (R05032, EC 2.4.1.227). Catalysed by UDP-N-acetylglucosamine--N-acetylmuramyl-(pentapeptide) pyrophosphoryl-undecaprenol N-acetylglucosamine transferase: murG (SDSE167_1623).
* Sucrose <=> D-Glucose + D-Fructose. Sucrose + H2O <=> D-Fructose + D-Glucose (R00801, EC 3.2.1.20, 3.2.1.26). Catalysed by alpha-glucosidase: SDSE167_1958; beta-fructofuranosidase: scrB (SDSE167_1930).
* alpha,alpha'-Trehalose 6-phosphate <=> D-Glucose. H2O + alpha,alpha'-Trehalose 6-phosphate <=> D-Glucose + D-Glucose 6-phosphate (R00837, EC 3.2.1.93). Catalysed by trehalose-6-phosphate hydrolase: dexS (SDSE167_2167).
* (Indol-3-yl)acetamide <=> Indole-3-acetate. (Indol-3-yl)acetamide + H2O <=> Indole-3-acetate + Ammonia (R03096, EC 3.5.1.4). Catalysed by amidase: SDSE167_1235.
* Nicotinate D-ribonucleotide <=> Nicotinate. Nicotinate D-ribonucleotide + Diphosphate + ADP + Orthophosphate <=> Nicotinate + 5-Phospho-alpha-D-ribose 1-diphosphate + ATP + H2O + H+ (R01724, EC 6.3.4.21). Catalysed by nicotinate phosphoribosyltransferase: SDSE167_1775.
* Nicotinate D-ribonucleotide <=> Nicotinate D-ribonucleoside. Nicotinate D-ribonucleotide + H2O <=> Nicotinate D-ribonucleoside + Orthophosphate (R03346, EC 3.1.3.5). Catalysed by 5'-nucleotidase: SDSE167_0892.
* Nicotinate D-ribonucleoside <=> Nicotinate. Nicotinate D-ribonucleoside + Orthophosphate <=> Nicotinate + alpha-D-Ribose 1-phosphate + H+ (R02295, EC 2.4.2.1). Catalysed by purine-nucleoside phosphorylase: punA; purine-nucleoside phosphorylase: deoD.
* NAD+ <=> Nicotinamide. NAD+ + H2O <=> Nicotinamide + ADP-ribose (R00102, EC 3.2.2.5). Catalysed by NAD+ glycohydrolase: nga (SDSE167_2131).
* NAD+ <=> NADP+. ATP + NAD+ <=> ADP + NADP+ (R00104, EC 2.7.1.23). Catalysed by NAD+ kinase: ppnK (SDSE167_0985).
* dGDP <=> dGTP. dGTP + Pyruvate <=> dGDP + Phosphoenolpyruvate (R01858, EC 2.7.1.40). Catalysed by pyruvate kinase: pyk.
* dGDP <=> dGMP. ATP + dGMP <=> ADP + dGDP (R02090, EC 2.7.4.8). Catalysed by guanylate kinase: gmk.
* dCDP <=> dCMP. ATP + dCMP <=> ADP + dCDP (R01665, EC 2.7.4.25). Catalysed by CMP/dCMP kinase: cmk.
* L-Alanine <=> D-Alanine (R00401, EC 5.1.1.1). Catalysed by alanine racemase: alr (SDSE167_1924).
* 2,3-Dihydroxytoluene <=> 2-Hydroxy-6-keto-2,4-heptadienoate. 2,3-Dihydroxytoluene + Oxygen <=> 2-Hydroxy-6-keto-2,4-heptadienoate (R04089, EC 1.13.11.2). Catalysed by catechol 2,3-dioxygenase: SDSE167_2171.
* L-Citrulline <=> L-Arginine. L-Arginine + H2O <=> L-Citrulline + Ammonia (R00552, EC 3.5.3.6). Catalysed by arginine deiminase: arcA (SDSE167_1657).
* 4-Guanidinobutanamide <=> 4-Guanidinobutanoate. 4-Guanidinobutanamide + H2O <=> 4-Guanidinobutanoate + Ammonia (R03180, EC 3.5.1.4). Catalysed by amidase: SDSE167_1235.
* Pyridoxamine phosphate <=> Pyridoxamine. ATP + Pyridoxamine <=> ADP + Pyridoxamine phosphate (R02493, EC 2.7.1.35). Catalysed by pyridoxine kinase: SDSE167_0347, pdxK.
* O-Phospho-L-serine <=> L-Cysteine. O-Phospho-L-serine + Hydrogen sulfide <=> L-Cysteine + Orthophosphate (R07274, EC 2.5.1.47). Catalysed by cysteine synthase: cysM.
* Thymine <=> Thymidine. Thymidine + Orthophosphate <=> Thymine + 2-Deoxy-D-ribose 1-phosphate (R01570, EC 2.4.2.2). Catalysed by pyrimidine-nucleoside phosphorylase: pdp.
* Thymidine <=> dTMP. ATP + Thymidine <=> ADP + dTMP (R01567, EC 2.7.1.21). Catalysed by thymidine kinase: tdk (SDSE167_0998).
* dTTP <=> dTMP. dTTP + H2O <=> dTMP + Diphosphate (R11323, EC 3.6.1.-). Catalysed by nucleoside triphosphate pyrophosphatase: SDSE167_0207.
* Thymidine <=> dTMP. dTMP + H2O <=> Thymidine + Orthophosphate (R01569, EC 3.1.3.5, 3.1.3.-). Catalysed by 5'-nucleotidase: SDSE167_0892; pyrimidine 5'-nucleotidase: SDSE167_1261.

This pathway is Metabolic pathways - Streptococcus dysgalactiae subsp. equisimilis 167.
KEGG pathway sdq01100
